Organism: Bos taurus
Category: Metabolite Pathway / Metabolic
Propagated by homology from SMP0034078

Reactions among these elements
1. Dihydroxyacetone phosphate + NADH => Glycerol 3-phosphate + NAD; enzyme: Glycerol-3-phosphate dehydrogenase [NAD(+)], cytoplasmic (GPD1)
2. Eicosanoyl-CoA + Glycerol 3-phosphate => Coenzyme A + LysoPA(20:0/0:0); enzyme: Glycerol-3-phosphate acyltransferase (GNPAT)
3. LysoPA(20:0/0:0) + Isododecanoyl-CoA => Coenzyme A + PA(20:0/i-12:0); enzyme: 1-Acyl-sn-glycerol-3-phosphate acyltransferase (AGPAT1)
4. PA(20:0/i-12:0) + Water => DG(20:0/i-12:0/0:0) + Phosphate; enzyme: Phosphatidate phosphatase
5. DG(20:0/i-12:0/0:0) + Nonadecanoyl-CoA => TG(20:0/i-12:0/19:0) + Coenzyme A; enzyme: Diacylglycerol O-acyltransferase

Proteins
Glycerol-3-phosphate dehydrogenase [NAD(+)], cytoplasmic (GPD1, Q5EA88)

Metabolites
Coenzyme A; DG(20:0/i-12:0/0:0); Dihydroxyacetone phosphate; Eicosanoyl-CoA; Glycerol 3-phosphate; Hydrogen Ion; Isododecanoyl-CoA; LysoPA(20:0/0:0); NAD; NADH; Nonadecanoyl-CoA; PA(20:0/i-12:0); Phosphate; TG(20:0/i-12:0/19:0); Water

Description
A triglyceride (TG, triacylglycerol, TAG, or triacylglyceride) is an ester derived from glycerol and three fatty acids. Triglycerides are the main constituents of body fat in humans and other animals, as well as vegetable fat. They are also present in the blood to enable the bidirectional transference of adipose fat and blood glucose from the liver, and are a major component of human skin oils. (Wikipedia) De novo biosynthesis of triglycerides is also known as the phosphatidic acid pathway, and it is mainly associated with the liver and adipose tissue. All membrane-localized enzymes are coloured dark green in the image. First, dihydroxyacetone phosphate (or glycerone phosphate) from glycolysis is used by the cytosolic enzyme glycerol-3-phosphate dehydrogenase [NAD(+)] to synthesize sn-glycerol 3-phosphate. Second, the mitochondrial outer membrane enzyme glycerol-3-phosphate acyltransferase esterifies an acyl-group to the sn-1 position of sn-glycerol 3-phosphate to form 1-acyl-sn-glycerol 3-phosphate (lysophosphatidic acid or LPA). The next three steps are localized to the endoplasmic reticulum membrane. The enzyme 1-acyl-sn-glycerol-3-phosphate acyltransferase converts LPA into phosphatidic acid (1,2-diacyl-sn-glycerol 3-phosphate) by esterifying an acyl-group to the sn-2 position of the glycerol backbone. Next, magnesium-dependent phosphatidate phosphatase catalyzes the conversion of phosphatidic acid into diacylglycerol. Last, the enzyme diacylglycerol O-acyltransferase synthesizes triacylglycerol from diacylglycerol and a fatty acyl-CoA.

References
PMID 16305752, PMID 16276094, PMID 11860120, PMID 19393038, PMID 11827942, PMID 12077321

Pathway: De Novo Triacylglycerol Biosynthesis TG(20:0/i-12:0/19:0) (SMP0159833, PW161502)